One subsystem of AGORA2 Clostridium bifermentans ATCC 19299, a genome-scale metabolic model of Clostridium bifermentans ATCC 19299, version 2.01: 4 reactions and 8 genes.

1. Aminobutyraldehyde Dehydrogenase, EC 1.2.1.-, 1.2.1.19, 1.2.1.3
   4-Aminobutanal + H2O + NAD+ → 4-Aminobutanoate + 2 H+ + NADH  (cytosol)
   Genes: g.208271.CDS.787 or g.208271.CDS.2366

2. 4-Aminobutyraldehyde:nad[c]+ oxidoreductase, EC 1.2.1.3
   4-Aminobutanal + H2O + NADP+ ⇌ 4-Aminobutanoate + 2 H+ + NADPH  (cytosol)
   Genes: g.208271.CDS.787

3. Aspartate 1-Decarboxylase, EC 4.1.1.11, 4.1.1.15
   L-aspartate + H+ → beta-alanine + CO2  (cytosol)
   Genes: (g.208271.CDS.2445 or g.208271.CDS.2949 or g.208271.CDS.3153 or g.208271.CDS.3290) or (g.208271.CDS.2981 or g.208271.CDS.2284)

4. Beta-Aminopropion Aldehyde:NAD+ Oxidoreductase
   beta-Aminopropion aldehyde + H2O + NAD+ → beta-alanine + 2 H+ + NADH  (cytosol)
   Genes: g.208271.CDS.787

Subsystem: Beta-alanine metabolism